One subsystem of AGORA2 Escherichia coli 96 0939, a genome-scale metabolic model of Escherichia coli 96 0939, version 2.01: 39 reactions and 37 genes.

- CMP + 2 H+ + Plasmenylethanolamine ⇌ 1-Alkenyl-2-acylglycerol + CDP-ethanolamine(1-) in the cytosol. R07384, encoded by BE40_RS23910 or WP_000964134.1. MetaNetX MNXR17268.
- Ethanolamine → Acetaldehyde + Ammonium in the cytosol. Ethanolamine ammonia-lyase (EC 4.3.1.7), encoded by (WP_000769961.1 or BE40_RS09785) or (WP_000372370.1 or BE40_RS09790) or (BE40_RS17575 or WP_000423729.1). Rhea 15316; KEGG R00749; MetaNetX MNXR97968.
- Ethanolamine + phosphate → (2-Aminoethyl)phosphonate + Hydrogen peroxide in the cytosol. Ethanolamine phosphorylase (EC 4.99.1.-), encoded by BE40_RS05295. MetaNetX MNXR15609.
- Acetyl-CoA + D-Glucosamine 1-phosphate → N-Acetyl-D-glucosamine 1-phosphate + CoA + H+ in the cytosol. glucosamine-1-phosphate N-acetyltransferase (EC 2.3.1.157), encoded by 1005412.3.4739_5_4.peg. MetaNetX MNXR2417.
- ATP + Ammonium + Undecaprenyl-diphospho-N-acetylmuramoyl-(N-acetylglucosamine)-L-alanyl-D-glutamyl-L-lysyl-D-alanyl-D-alanine → ADP + H+ + phosphate + Undecaprenyl-diphospho-N-acetylmuramoyl-(N-acetylglucosamine)-L-alanyl-D-glutaminyl-L-lysyl-D-alanyl-D-alanine in the cytosol. glutamine synthetase (uaaAgld) (EC 6.3.1.2), encoded by BE40_RS02540. MetaNetX MNXR83019.
- 3-hydroxyadipyl-CoA + NAD+ → 2 H+ + NADH + 3-Oxoadipyl-CoA in the cytosol. 3-hydroxybutyryl-CoA dehydrogenase (EC 1.1.1.157), no gene assigned.
- Glycerol 3-phosphate + fa6coa,Iso-C16:0 CoA Isohexadecanoyl-CoA ⇌ 1-hexadecanoyl-sn-glycerol 3-phosphate + CoA in the cytosol. Hexadecanoyl(palmitoyl)-glycerol-3-phosphate O-acyltransferase, encoded by (WP_001272796.1 or BE40_RS01650) or (BE40_RS06665 and BE40_RS18180). MetaNetX MNXR80496.
- D-Glucosamine 1-phosphate ⇌ D-Glucosamine 6-phosphate in the cytosol. phosphoglucosamine mutase (EC 5.4.2.10), encoded by 1005412.3.4090_3.peg. MetaNetX MNXR4183.
- Glycerol 3-phosphate + Stearoyl-CoA (n-C18:0CoA) → 1-octadecanoyl-sn-glycerol 3-phosphate + CoA in the cytosol. Stearoyl-glycerol-3-phosphate O-acyltransferase, encoded by (WP_001272796.1 or BE40_RS01650) or (BE40_RS06665 and BE40_RS18180). MetaNetX MNXR92341.
- Glycerol 3-phosphate + Tetradecanoyl-CoA (n-C14:0CoA) ⇌ 1-tetradecanoyl-sn-glycerol 3-phosphate + CoA in the cytosol. Tetradecanoyl-CoA(myristoyl)-glycerol-3-phosphate O-acyltransferase, encoded by (BE40_RS01650 or WP_001272796.1) or (BE40_RS06665 and BE40_RS18180). MetaNetX MNXR28660.
- dTDP-4-dehydro-6-deoxy-alpha-D-glucose(2-) + L-glutamate → 2-Oxoglutarate + dTDP-4-amino-4,6-dideoxy-D-galactose in the cytosol. dTDP-4-amino-4,6-dideoxy-D-glucose transaminase (EC 2.6.1.59), encoded by BE40_RS02910. MetaNetX MNXR76035.
- Acetyl-CoA + dTDP-4-amino-4,6-dideoxy-D-galactose → CoA + dTDP-4-acetamido-4,6-dideoxy-D-galactose + H+ in the cytosol. dTDP-4-amino-4,6-dideoxy-D-glucose acetyltransferase (EC 2.3.1.210), encoded by BE40_RS02915. MetaNetX MNXR94268.
- dTDP-4-dehydro-6-deoxy-alpha-D-glucose(2-) → dTDP-4-dehydro-6-deoxy-L-mannose(2-) in the cytosol. DTDP-4-Dehydrorhamnose 3, 5-Epimerase (EC 5.1.3.13), no gene assigned. MetaNetX MNXR74752.
- Myristoyllipoteichoic acid (n=24), linked, unsubstituted + 24 UDP-N-acetyl-alpha-D-glucosamine(2-) ⇌ 24 H+ + Myristoyllipoteichoic acid (n=24), linked, N-acetyl-D-glucosamine + 24 UDP in the cytosol. myristoyl-lipoteichoic acid synthesis (n=24), linked, N-acetylglucosamine substituted (EC 2.7.8.-), encoded by BE40_RS02945. MetaNetX MNXR67455.
- Palmitoyllipoteichoic acid (n=24), linked, unsubstituted + 24 UDP-N-acetyl-alpha-D-glucosamine(2-) ⇌ 24 H+ + Palmitoyllipoteichoic acid (n=24), linked, N-acetyl-D-glucosamine + 24 UDP in the cytosol. palmitoyl-lipoteichoic acid synthesis (n=24), linked, N-acetylglucosamine substituted (EC 2.7.8.-), encoded by BE40_RS02945. MetaNetX MNXR67454.
- Stearoyllipoteichoic acid (n=24), linked, unsubstituted + 24 UDP-N-acetyl-alpha-D-glucosamine(2-) ⇌ 24 H+ + Stearoyllipoteichoic acid (n=24), linked, N-acetyl-D-glucosamine + 24 UDP in the cytosol. stearoyl-lipoteichoic acid synthesis (n=24), linked, N-acetylglucosamine substituted (EC 2.7.8.-), encoded by BE40_RS02945. MetaNetX MNXR67456.
- Anteisopentadecanoyllipoteichoic acid (n=24), linked, unsubstituted + 24 UDP-N-acetyl-alpha-D-glucosamine(2-) ⇌ Anteisopentadecanoyllipoteichoic acid (n=24), linked, N-acetyl-D-glucosamine + 24 H+ + 24 UDP in the cytosol. anteisopentadecanoyl-lipoteichoic acid synthesis (n=24), linked, N-acetylglucosamine substituted (EC 2.7.8.-), encoded by BE40_RS02945. MetaNetX MNXR67461.
- Anteisoheptadecanoyllipoteichoic acid (n=24), linked, unsubstituted + 24 UDP-N-acetyl-alpha-D-glucosamine(2-) ⇌ Anteisoheptadecanoyllipoteichoic acid (n=24), linked, N-acetyl-D-glucosamine + 24 H+ + 24 UDP in the cytosol. anteisoheptadecanoyl-lipoteichoic acid synthesis (n=24), linked, N-acetylglucosamine substituted (EC 2.7.8.-), encoded by BE40_RS02945. MetaNetX MNXR67458.
- Isotetradecanoyllipoteichoic acid (n=24), linked, unsubstituted + 24 UDP-N-acetyl-alpha-D-glucosamine(2-) ⇌ 24 H+ + Isotetradecanoyllipoteichoic acid (n=24), linked, N-acetyl-D-glucosamine + 24 UDP in the cytosol. isotetradecanoyl-lipoteichoic acid synthesis (n=24), linked, N-acetylglucosamine substituted (EC 2.7.8.-), encoded by BE40_RS02945. MetaNetX MNXR67459.
- Isopentadecanoyllipoteichoic acid (n=24), linked, unsubstituted + 24 UDP-N-acetyl-alpha-D-glucosamine(2-) ⇌ 24 H+ + Isopentadecanoyllipoteichoic acid (n=24), linked, N-acetyl-D-glucosamine + 24 UDP in the cytosol. isopentadecanoyl-lipoteichoic acid synthesis (n=24), linked, N-acetylglucosamine substituted (EC 2.7.8.-), encoded by BE40_RS02945. MetaNetX MNXR67460.
- Isohexadecanoyllipoteichoic acid (n=24), linked, unsubstituted + 24 UDP-N-acetyl-alpha-D-glucosamine(2-) ⇌ 24 H+ + Isohexadecanoyllipoteichoic acid (n=24), linked, N-acetyl-D-glucosamine + 24 UDP in the cytosol. isohexadecanoyl-lipoteichoic acid synthesis (n=24), linked, N-acetylglucosamine substituted (EC 2.7.8.-), encoded by BE40_RS02945. MetaNetX MNXR67462.
- Isoheptadecanoyllipoteichoic acid (n=24), linked, unsubstituted + 24 UDP-N-acetyl-alpha-D-glucosamine(2-) ⇌ 24 H+ + Isoheptadecanoyllipoteichoic acid (n=24), linked, N-acetyl-D-glucosamine + 24 UDP in the cytosol. isoheptadecanoyl-lipoteichoic acid synthesis (n=24), linked, N-acetylglucosamine substituted (EC 2.7.8.-), encoded by BE40_RS02945. MetaNetX MNXR67457.
- H+ + NADPH + UDP-N-acetyl-3-O-(1-carboxyvinyl)-D-glucosamine → NADP+ + UDP-N-acetylmuramate in the cytosol. UDP-N-acetylenolpyruvoylglucosamine reductase (EC 1.1.1.158), encoded by BE40_RS02010 or WP_001016661.1. MetaNetX MNXR55988.
- L-alanine + ATP + UDP-N-acetylmuramate → ADP + H+ + phosphate + UDP-N-acetylmuramoyl-L-alanine in the cytosol. UDP-N-acetylmuramoyl-L-alanine synthetase (EC 6.3.2.8), encoded by BE40_RS23890 or (WP_000919231.1 or WP_000044848.1). MetaNetX MNXR55986.
- ATP + D-Glutamate + UDP-N-acetylmuramoyl-L-alanine → ADP + H+ + phosphate + UDP-N-acetylmuramoyl-L-alanyl-D-glutamate in the cytosol. UDP-N-acetylmuramoyl-L-alanyl-D-glutamate synthetase (EC 6.3.2.9), encoded by BE40_RS23905. MetaNetX MNXR5205.
- ATP + L-lysine + UDP-N-acetylmuramoyl-L-alanyl-D-glutamate ⇌ ADP + H+ + phosphate + UDP-N-acetylmuramoyl-L-alanyl-alpha-D-glutamyl-L-lysine in the cytosol. UDP-N-acetylmuramoyl-L-alanyl-D-glutamate:L-lysine ligase, encoded by WP_000192748.1 or BE40_RS07375.
- meso-2,6-Diaminoheptanedioate + ATP + UDP-N-acetylmuramoyl-L-alanyl-D-glutamate → ADP + H+ + phosphate + UDP-N-acetylmuramoyl-L-alanyl-D-gamma-glutamyl-meso-2,6-diaminopimelate in the cytosol. UDP-N-acetylmuramoyl-L-alanyl-D-glutamyl-meso-2,6-diaminopimelate synthetase (EC 6.3.2.13), encoded by BE40_RS23920. MetaNetX MNXR5186.
- D-Alanyl-D-alanine + ATP + UDP-N-acetylmuramoyl-L-alanyl-D-gamma-glutamyl-meso-2,6-diaminopimelate → ADP + H+ + phosphate + UDP-N-acetylmuramoyl-L-alanyl-D-glutamyl-meso-2,6-diaminopimeloyl-D-alanyl-D-alanine in the cytosol. UDP-N-acetylmuramoyl-L-alanyl-D-glutamyl-meso-2,6-diaminopimeloyl-D-alanyl-D-alanine synthetase (EC 6.3.2.15), no gene assigned. MetaNetX MNXR5251.
- Undecaprenyl phosphate + UDP-N-acetylmuramoyl-L-alanyl-D-glutamyl-meso-2,6-diaminopimeloyl-D-alanyl-D-alanine → Undecaprenyl-diphospho-N-acetylmuramoyl-L-alanyl-D-glutamyl-meso-2,6-diaminopimeloyl-D-alanyl-D-alanine + UMP in the cytosol. phospho-N-acetylmuramoyl-pentapeptide-transferase (meso-2,6-diaminopimelate) (EC 2.7.8.13), encoded by BE40_RS23910 or WP_000964134.1. MetaNetX MNXR4101.
- UDP-N-acetyl-alpha-D-glucosamine(2-) + Undecaprenyl-diphospho-N-acetylmuramoyl-L-alanyl-D-glutamyl-meso-2,6-diaminopimeloyl-D-alanyl-D-alanine → H+ + Undecaprenyl-diphospho-N-acetylmuramoyl-(N-acetylglucosamine)-L-ala-D-glu-meso-2,6-diaminopimeloyl-D-ala-D-ala + UDP in the cytosol. UDP-N-acetylglucosamine-N-acetylmuramyl-(pentapeptide)pyrophosphoryl-undecaprenol N-acetylglucosamine transferase (EC 2.4.1.227), encoded by WP_001275836.1 or BE40_RS23895. MetaNetX MNXR55985.
- ATP + Ammonium + Undecaprenyl-diphospho-N-acetylmuramoyl-(N-acetylglucosamine)-L-ala-D-glu-meso-2,6-diaminopimeloyl-D-ala-D-ala → ADP + H+ + phosphate + Undecaprenyl-diphospho-N-acetylmuramoyl-(N-acetylglucosamine)-L-alanyl-D-glutaminyl-meso-2,6-diaminopimeloyl-D-alanyl-D-alanine in the cytosol. glutamine synthetase (uaagmda) (EC 6.3.1.2), encoded by BE40_RS02540. MetaNetX MNXR83021.
- Peptidoglycan polymer (n-1 subunits) + H+ + Undecaprenyl-diphospho-N-acetylmuramoyl-(N-acetylglucosamine)-L-ala-D-glu-meso-2,6-diaminopimeloyl-D-ala-D-ala → Peptidoglycan polymer (n subunits) + CO2 + Undecaprenyl diphosphate in the cytosol. Peptidoglycan subunit synthesis, encoded by BE40_RS23620 or BE40_RS05195. MetaNetX MNXR67415.
- H2O + Undecaprenyl diphosphate → H+ + phosphate + Undecaprenyl phosphate in the cytosol. undecaprenyl-diphosphatase (EC 3.6.1.27), encoded by WP_001281927.1 or BE40_RS06675 or WP_001301859.1. MetaNetX MNXR55989.
- UDP-N-acetyl-alpha-D-glucosamine(2-) + Undecaprenyl phosphate → UMP + Undecaprenyl diphospho N-acetyl-glucosamine in the cytosol. UDP-N-acetylglucosamine:undecaprenylphosphate N-acetylglucosamine -1-phosphate transferase (EC 2.7.8.33), encoded by BE40_RS02945. MetaNetX MNXR81467.
- UDP-N-acetylmuramoyl-L-alanyl-gamma-D-glutamyl-L-lysyl-D-alanyl-D-alanine + Undecaprenyl phosphate → Undecaprenyl-diphospho-N-acetylmuramoyl-L-alanyl-gamma-D-glutamyl-L-lysyl-D-alanyl-D-alanine + UMP in the cytosol. phospho-N-acetylmuramoyl-pentapeptide-transferase (gamma-glutamate) (EC 2.7.8.13), encoded by BE40_RS23910 or WP_000964134.1. MetaNetX MNXR55822.
- Undecaprenyl-diphospho-N-acetylmuramoyl-L-alanyl-gamma-D-glutamyl-L-lysyl-D-alanyl-D-alanine + UDP-N-acetyl-alpha-D-glucosamine(2-) → H+ + Undecaprenyl-diphospho-N-acetylmuramoyl-(N-acetylglucosamine)-L-alanyl-gamma-D-glutamyl-L-lysyl-D-alanyl-D-alanine + UDP in the cytosol. UDP-N-acetylglucosamine-N-acetylmuramyl-(pentapeptide)pyrophosphoryl-undecaprenol N-acetylglucosamine transferase (EC 2.4.1.227), encoded by BE40_RS23895 or WP_001275836.1. MetaNetX MNXR55984.
- ATP + Ammonium + Undecaprenyl-diphospho-N-acetylmuramoyl-(N-acetylglucosamine)-L-alanyl-gamma-D-glutamyl-L-lysyl-D-alanyl-D-alanine → ADP + H+ + phosphate + Undecaprenyl-diphospho-N-acetylmuramoyl-(N-acetylglucosamine)-L-alanyl-D-isoglutaminyl-L-lysyl-D-alanyl-D-alanine in the cytosol. glutamine synthetase (uaaGgla) (EC 6.3.1.2), encoded by BE40_RS02540. MetaNetX MNXR83020.
- Farnesyl diphosphate + 8 Isopentenyl diphosphate → 8 Diphosphate + Undecaprenyl diphosphate in the cytosol. Undecaprenyl diphosphate synthase (EC 2.5.1.31), encoded by BE40_RS23505. MetaNetX MNXR55990.
- 2-Octaprenyl-6-methoxy-1,4-benzoquinone + S-Adenosyl-L-methionine → 2-Octaprenyl-3-methyl-6-methoxy-1,4-benzoquinone + S-Adenosyl-L-homocysteine + H+ in the cytosol. URFGTT (EC 2.1.1.-), encoded by 1005412.3.4834_13.peg. MetaNetX MNXR56039.

Subsystem: Cell wall biosynthesis